Exchange and demand reactions in [Clostridium] sp. CAG:253 (metagenomic species pangenome msp_0243)
Subsystem of Gut microbiome atlas model msp_0243, a genome-scale metabolic model of [Clostridium] sp. CAG:253 (metagenomic species pangenome msp_0243). It holds 139 reactions.

Boundary reactions, boundary, both ways: Cl-; Cu2+; Mg; Ca2+; H2O; H2; Fe2+; fe3; L-Alanine; L-Arginine; L-Asparagine; L-Aspartate; L-Cysteine; L-Glutamate; L-Glutamine; L-Histidine; L-Isoleucine; L-Leucine; L-Lysine; L-Methionine; L-Phenylalanine; L-Threonine; L-Tryptophan; L-Tyrosine; L-Valine; Glycine; L-Proline; Mn2+; Co2+; Folate; H+; Zn2+; L-Serine.

Boundary reactions, boundary, enters the system: Sulfate; Phosphate; D-Glucose; Adenosine; AMP; Deoxyadenosine; Deoxycytidine; D-Ribose; Heme; HYXN; Inosine; LACT; L-Arabinose; Maltose; Niacin; Pyridoxal; Riboflavin; Sucrose; Thyminose; Uracil; Uridine; PAN; D-Fructose; D-Mannose; beta D-Galactose; Starch; Melibiose; Sulfite.

Boundary reactions, boundary, closed by default: NH3; Nitrite; O2; Allantoin; Amylotriose; BIOT; Cytidine; Cytosine; D-Alanine; Deoxyguanosine; Deoxyinosine; Deoxyuridine; D-Serine; Glycerol; GSH; Guanine; Homocysteine; L-Inositol; Ornithine; PPi; XAN; (R)-3-Hydroxybutanoate; 5'-Deoxyadenosine; Calomide; Cbl; Citrate; Cys-Gly; Dulcose; Glycolaldehyde; Maltohexaose; Methanol; N-Acetyl-D-glucosamine; Putrescine; Sorbitol; Spermidine; Thiamin; TRHL; Oxidized glutathione; Adenine; Nicotinamide; 4-Hydroxybenzoate; D-Glutamate; N-Acetyl-D-mannosamine; Siroheme; Selenate; Menaquinone 7; 2-Demethylmenaquinone 8; Menaquinone 8; Ubiquinone-8; ABEE; Neu5Ac; Nicotinamide ribonucleotide; 1,2-Diacyl-sn-glycerol dioctadecanoyl; L-Fucose; Arabinan; Amylose; Melitose; H2O2; NO.

Boundary reactions, boundary, leaves the system: Biomass; Butyrate; D-Lactate; Ethanol; Formate; L-Lactate; Propionate; CO2; Acetate; Succinate; (S,S)-2,3-Butanediol; H2S; Acetaldehyde; Choline; Acetoacetate; Formaldehyde; Fumarate; indol; Isovaleric acid.